blankName (saracardoso/Metabolic_Models): Linoleate metabolism
Organism: Homo sapiens
29 reactions and 61 genes.

1. MAR02439, EC 1.13.11.45
   linoleate + O2 → 11-HpODE  (cytosol)
   Evidence: PMID 11686005
   KEGG R05718; MetaNetX MNXR103889

2. MAR02440, EC 1.13.11.12, 1.13.11.33
   linoleate + O2 → 13(S)-HPODE  (cytosol)
   Genes: ALOX15 or ALOX15B
   KEGG R03626; MetaNetX MNXR101097

3. MAR02441, EC 1.11.1.9
   13(S)-HPODE + H+ + NADPH → 13(S)-HODE + H2O + NADP+  (cytosol)
   Genes: GPX7 or PRDX6 or GPX8 or GPX4 or GPX2 or GPX6 or GPX3 or GPX5 or GPX1

4. MAR02442
   13(S)-HPODE + H2O ⇌ 4-hydroperoxy-2-nonenal + nonanoic acid  (cytosol)
   Evidence: PMID 11408659, 11686005
   MetaNetX MNXR103890

5. MAR02453
   4-hydroperoxy-2-nonenal ⇌ 4-oxo-2-nonenal + H2O  (cytosol)
   Evidence: PMID 11408659, 11686005
   MetaNetX MNXR103656

6. MAR02451
   1-hydroperoxy-8-carboxyoctyl-3,4-epoxynon-(2E)-enyl-ether ⇌ 4-oxo-2-nonenal + azelaic acid + 3 H+  (cytosol)
   Evidence: PMID 11686005, 11408659
   MetaNetX MNXR103893

7. MAR02452
   1-hydroperoxy-8-carboxyoctyl-3,4-epoxynon-(2E)-enyl-ether ⇌ 3,4-epoxynonanal + azelaic acid + H+  (cytosol)
   Evidence: PMID 11686005, 11408659
   MetaNetX MNXR103892

8. MAR02454
   3,4-epoxynonanal ⇌ 4-hydroxy-2-nonenal  (cytosol)
   Evidence: PMID 11686005, 11408659
   MetaNetX MNXR103891

9. MAR02443
   13(S)-HPODE + ferricytochrome C + H+ ⇌ 13-oxy-radical-octadecadienoate + ferrocytochrome C + H2O  (cytosol)

10. MAR02445
   12,13-epoxylinoleic acid-radical ⇌ 13-oxy-radical-octadecadienoate  (cytosol)
   Evidence: PMID 11742529

11. MAR02447
   12,13-epoxy-9-alkoxy-(10E)-octadecenoate + ferricytochrome C + H2O ⇌ 12,13-epoxy-9-hydroperoxy-(10E)-octadecenoate + ferrocytochrome C + H+  (cytosol)

12. MAR02446
   12,13-epoxy-9-hydroperoxy-(10E)-octadecenoate + monodehydroascorbate ⇌ 12,13-epoxylinoleic acid-radical + ascorbate + O2  (cytosol)
   Evidence: PMID 11742529

13. MAR02455, EC 1.14.14.1
   H+ + linoleate + NADPH + O2 → 9(10)-EpOME + H2O + NADP+  (cytosol)
   Genes: CYP3A43 or CYP2D6 or CYP3A5 or CYP2C18 or CYP2E1 or CYP2J2 or CYP19A1 or CYP1B1 or CYP2C9 or CYP2C8 or CYP1A1 or CYP1A2 or CYP4B1 or CYP2U1 or CYP3A4 or CYP3A7 or CYP2C19 or CYP2S1 or CYP4F11 or CYP4Z1 or CYP4F12 or CYP4X1 or CYP4F8 or CYP2B6 or CYP2F1 or CYP2A13 or CYP2A7 or CYP2A6
   KEGG R07055; MetaNetX MNXR110765

14. MAR02459, EC 3.3.2.9, 3.3.2.10
   9(10)-EpOME + H2O ⇌ 9,10-hydroxyoctadec-12(Z)-enoate  (cytosol)
   Genes: EPHX2 or EPHX1
   Evidence: PMID 10933884
   KEGG R07122; MetaNetX MNXR103854

15. MAR02463, EC 2.4.1.17
   10-hydroxy-octadec-(12Z)-enoate-9-beta-D-glucuronide + H+ + UDP ⇌ 9,10-hydroxyoctadec-12(Z)-enoate + UDP-glucuronate  (cytosol)
   Genes: UGT2B10 or UGT2A3 or UGT2B28 or UGT3A1 or UGT2B4 or UGT1A6 or UGT3A2 or UGT2B7 or UGT2A1 or UGT2B15 or UGT2B17 or UGT2B11 or UGT1A5 or UGT1A9 or UGT1A1 or UGT1A8 or UGT1A10 or UGT1A3 or UGT1A7 or UGT1A4
   Evidence: PMID 10933884

16. MAR02467, EC 2.4.1.17
   12,13-hydroxyoctadec-9(z)-enoate + UDP-glucuronate ⇌ 12-hydroxy-13-O-D-glucuronoside-octadec-(9Z)-enoate + H+ + UDP  (cytosol)
   Genes: UGT2B10 or UGT2A3 or UGT2B28 or UGT3A1 or UGT2B4 or UGT1A6 or UGT3A2 or UGT2B7 or UGT2A1 or UGT2B15 or UGT2B17 or UGT2B11 or UGT1A5 or UGT1A9 or UGT1A1 or UGT1A8 or UGT1A10 or UGT1A3 or UGT1A7 or UGT1A4
   Evidence: PMID 10933884

17. MAR02469, EC 2.4.1.17
   12,13-hydroxyoctadec-9(z)-enoate + UDP-glucuronate ⇌ 12-O-D-glucuronoside-13-hydroxyoctadec-(9Z)-enoate + H+ + UDP  (cytosol)
   Genes: UGT2B10 or UGT2A3 or UGT2B28 or UGT3A1 or UGT2B4 or UGT1A6 or UGT3A2 or UGT2B7 or UGT2A1 or UGT2B15 or UGT2B17 or UGT2B11 or UGT1A5 or UGT1A9 or UGT1A1 or UGT1A8 or UGT1A10 or UGT1A3 or UGT1A7 or UGT1A4
   Evidence: PMID 10933884

18. MAR02456, EC 1.14.14.1
   H+ + linoleate + NADPH + O2 → 9(10)-EpOME + H2O + NADP+  (endoplasmic reticulum)
   Genes: CYP3A43 or CYP2D6 or CYP3A5 or CYP2C18 or CYP2E1 or CYP2J2 or CYP19A1 or CYP1B1 or CYP2C9 or CYP2C8 or CYP1A1 or CYP1A2 or CYP4B1 or CYP2U1 or CYP3A4 or CYP3A7 or CYP2C19 or CYP2S1 or CYP4F11 or CYP4Z1 or CYP4F12 or CYP4X1 or CYP4F8 or CYP2B6 or CYP2F1 or CYP2A13 or CYP2A7 or CYP2A6
   KEGG R07055; MetaNetX MNXR110765

19. MAR02460, EC 3.3.2.9, 3.3.2.10
   9(10)-EpOME + H2O ⇌ 9,10-hydroxyoctadec-12(Z)-enoate  (endoplasmic reticulum)
   Genes: EPHX2 or EPHX1
   Evidence: PMID 10933884
   KEGG R07122; MetaNetX MNXR103854

20. MAR02464, EC 2.4.1.17
   9,10-hydroxyoctadec-12(Z)-enoate + UDP-glucuronate → 10-hydroxy-octadec-(12Z)-enoate-9-beta-D-glucuronide + H+ + UDP  (endoplasmic reticulum)
   Genes: UGT2B10 or UGT2A3 or UGT2B28 or UGT3A1 or UGT2B4 or UGT1A6 or UGT3A2 or UGT2B7 or UGT2A1 or UGT2B15 or UGT2B17 or UGT2B11 or UGT1A5 or UGT1A9 or UGT1A1 or UGT1A8 or UGT1A10 or UGT1A3 or UGT1A7 or UGT1A4
   Evidence: PMID 10933884
   MetaNetX MNXR103859

21. MAR02457, EC 1.14.14.1
   H+ + linoleate + NADPH + O2 → 12(13)-EpOME + H2O + NADP+  (cytosol)
   Genes: CYP3A43 or CYP2D6 or CYP3A5 or CYP2C18 or CYP2E1 or CYP2J2 or CYP19A1 or CYP1B1 or CYP2C9 or CYP2C8 or CYP1A1 or CYP1A2 or CYP4B1 or CYP2U1 or CYP3A4 or CYP3A7 or CYP2C19 or CYP2S1 or CYP4F11 or CYP4Z1 or CYP4F12 or CYP4X1 or CYP4F8 or CYP2B6 or CYP2F1 or CYP2A13 or CYP2A7 or CYP2A6
   KEGG R07056; MetaNetX MNXR110766

22. MAR02465, EC 3.3.2.9, 3.3.2.10
   12(13)-EpOME + H2O ⇌ 12,13-hydroxyoctadec-9(z)-enoate  (cytosol)
   Genes: EPHX2 or EPHX1
   Evidence: PMID 10933884
   MetaNetX MNXR103853

23. MAR02458, EC 1.14.14.1
   H+ + linoleate + NADPH + O2 → 12(13)-EpOME + H2O + NADP+  (endoplasmic reticulum)
   Genes: CYP3A43 or CYP2D6 or CYP3A5 or CYP2C18 or CYP2E1 or CYP2J2 or CYP19A1 or CYP1B1 or CYP2C9 or CYP2C8 or CYP1A1 or CYP1A2 or CYP4B1 or CYP2U1 or CYP3A4 or CYP3A7 or CYP2C19 or CYP2S1 or CYP4F11 or CYP4Z1 or CYP4F12 or CYP4X1 or CYP4F8 or CYP2B6 or CYP2F1 or CYP2A13 or CYP2A7 or CYP2A6
   KEGG R07056; MetaNetX MNXR110766

24. MAR02466, EC 3.3.2.9, 3.3.2.10
   12(13)-EpOME + H2O ⇌ 12,13-hydroxyoctadec-9(z)-enoate  (endoplasmic reticulum)
   Genes: EPHX2 or EPHX1
   Evidence: PMID 10933884
   MetaNetX MNXR103853

25. MAR02468, EC 2.4.1.17
   12,13-hydroxyoctadec-9(z)-enoate + UDP-glucuronate → 12-hydroxy-13-O-D-glucuronoside-octadec-(9Z)-enoate + H+ + UDP  (endoplasmic reticulum)
   Genes: UGT2B10 or UGT2A3 or UGT2B28 or UGT3A1 or UGT2B4 or UGT1A6 or UGT3A2 or UGT2B7 or UGT2A1 or UGT2B15 or UGT2B17 or UGT2B11 or UGT1A5 or UGT1A9 or UGT1A1 or UGT1A8 or UGT1A10 or UGT1A3 or UGT1A7 or UGT1A4
   Evidence: PMID 10933884
   MetaNetX MNXR103855

26. MAR02470, EC 2.4.1.17
   12,13-hydroxyoctadec-9(z)-enoate + UDP-glucuronate → 12-O-D-glucuronoside-13-hydroxyoctadec-(9Z)-enoate + H+ + UDP  (endoplasmic reticulum)
   Genes: UGT2B10 or UGT2A3 or UGT2B28 or UGT3A1 or UGT2B4 or UGT1A6 or UGT3A2 or UGT2B7 or UGT2A1 or UGT2B15 or UGT2B17 or UGT2B11 or UGT1A5 or UGT1A9 or UGT1A1 or UGT1A8 or UGT1A10 or UGT1A3 or UGT1A7 or UGT1A4
   Evidence: PMID 10933884
   MetaNetX MNXR103858

27. MAR02449
   12,13-epoxy-9-alkoxy-(10E)-octadecenoate + H2O → 9,10-12,13-diepoxy-octadecanoate + hydroxide  (cytosol)
   Evidence: PMID 11686005, 11408659

28. MAR02450
   9,10-12,13-diepoxy-octadecanoate + O2 → 1-hydroperoxy-8-carboxyoctyl-3,4-epoxynon-(2E)-enyl-ether  (cytosol)
   Evidence: PMID 11686005, 11408659

29. RE3410C (MAR03830), EC 4.2.1.17
   9,10-12,13-diepoxy-octadecanoate → 12,13-epoxy-9-alkoxy-(10E)-octadecenoate + H+  (cytosol)
   Evidence: PMID 11408659, 11686005 Closed in the default model.

Genes: ALOX15, ALOX15B, GPX7, PRDX6, GPX8, GPX4, GPX2, GPX6, GPX3, GPX5, GPX1, CYP3A43, CYP2D6, CYP3A5, CYP2C18, CYP2E1, CYP2J2, CYP19A1, CYP1B1, CYP2C9, CYP2C8, CYP1A1, CYP1A2, CYP4B1, CYP2U1, CYP3A4, CYP3A7, CYP2C19, CYP2S1, CYP4F11, CYP4Z1, CYP4F12, CYP4X1, CYP4F8, CYP2B6, CYP2F1, CYP2A13, CYP2A7, CYP2A6, EPHX2, EPHX1, UGT2B10, UGT2A3, UGT2B28, UGT3A1, UGT2B4, UGT1A6, UGT3A2, UGT2B7, UGT2A1, UGT2B15, UGT2B17, UGT2B11, UGT1A5, UGT1A9, UGT1A1, UGT1A8, UGT1A10, UGT1A3, UGT1A7, UGT1A4